One subsystem of Phycisphaera-mikurensis (paromita98/RECONSTRUCTION-OF-GENOME-SCALE-METABOLIC-MODEL), a genome-scale metabolic model of Phycisphaera mikurensis: 3 reactions and 1 gene.

reaction | equation | compartment | EC | gene rule | PMID
3-oxoadipate:NAD+ oxidoreductase | H+ + NADH + Maleylacetate => NAD + 3-Oxoadipate | cytosol | 1.3.1.32 | NC_017080_1_3040676_3042100 | -
3-oxoadipate:NADP+ oxidoreductase | H+ + NADPH + Maleylacetate => NADP + 3-Oxoadipate | cytosol | 1.3.1.32 | NC_017080_1_3040676_3042100 | -
maleylacetate reductase | H+ + NADH + 5-Methylmaleylacetate => NAD + 2-Methyl-3-oxoadipate | cytosol | 1.3.1.32 | NC_017080_1_3040676_3042100 | -

Subsystem: 4-aminophenol degradation